# beta-Lactam resistance - Burkholderia gladioli BSR3
KEGG pathway bgd01501
Organism: Burkholderia gladioli BSR3 (Prokaryotes > Bacteria > Betaproteobacteria > Burkholderia)
The steps and any description are KEGG's general ones. This genome's genes are matched to them by orthology.
Only part of this genome's gene assignments is listed here.
Class: Human Diseases > Drug resistance: antimicrobial

The beta-lactam antibiotics are the most widely used group of antibiotics, which exert their effect by interfering with the structural crosslinking of peptidoglycans in bacterial cell walls. Over the past decades, a rapid increase in the number of beta-lactam-resistant clinical isolates is observed. Bacterial resistance to beta-lactam antibiotics can be achieved by any of the following strategies: producing inactivating enzymes called beta-lactamases, altering the beta-lactam targets of penicillin-binding proteins (PBPs), reducing transport of beta-lactams into the periplasmic space via changes in porins, and using the mechanisms for exclusion of beta-lactams by way of efflux pumps. Resistance may result from intrinsic properties of organisms, through gene mutations, and through plasmid- and transposon-specified genes.

Interactions and regulation (reference wiring, genes placed by orthology):
bgla_2g08680 [ompU] activates beta-Lactam antibiotics.
beta-Lactam antibiotics inhibits bgla_1g03430 [mrcA] group (bgla_1g03430 [mrcA], bgla_1g24190 [mrcA], bgla_2g09280 [mrcA], bgla_2g29510 [mrcA]), bgla_1g38190 [mrdA], bgla_1g04930 [ftsI]/bgla_2g09080 [ftsI]/bgla_2g10580 [ftsI] and the complex of bgla_1g33050 [acrB] group (bgla_1g33050 [acrB], bgla_2g03670 [acrB], bgla_2g04780 [acrB], bgla_2g17490 [acrB]) + bgla_1g33060 [acrA] group (bgla_1g33060 [acrA], bgla_2g03660 [acrA], bgla_2g04770 [acrA], bgla_2g14650 [acrA], bgla_2g17500 [acrA]) + bgla_2g16360 [tolC] group (bgla_2g16360 [tolC], bgla_1g04520 [oprM], bgla_1g33040 [oprM], bgla_2g04790 [oprM], bgla_2g05230 [oprM], bgla_2g15710 [oprM]).
beta-Lactam antibiotics indirectly activates bgla_1g38070 [ampG] and bgla_2g25990 [oppA] group (bgla_2g25990 [oppA], bgla_2g26000 [oppB], bgla_2g26010 [oppC], bgla_2g26020 [oppD], bgla_2g26030 [oppF]).

Genes:
bgla_1g33060: Efflux transporter, RND family, MFP subunit [K03585]
bgla_2g03660: putative RND multidrug efflux membrane fusion protein MexA precursor [K03585]
bgla_2g04770: Efflux transporter, RND family, MFP subunit [K03585]
bgla_2g14650: efflux transporter, RND family, MFP subunit [K03585]
bgla_2g17500: RND efflux system membrane fusion protein [K03585]
bgla_1g04930: Penicillin-binding protein [K03587; EC 3.4.16.4]
bgla_2g09080: penicillin-binding protein [K03587; EC 3.4.16.4]
bgla_2g10580: Penicillin-binding protein [K03587; EC 3.4.16.4]
bgla_1g03430: Penicillin-binding protein, 1A family protein [K05366; EC 2.4.99.28, 3.4.16.4]
bgla_1g24190: Membrane carboxypeptidase/penicillin-binding protein [K05366; EC 2.4.99.28, 3.4.16.4]
bgla_2g09280: penicillin-binding protein, 1A family [K05366; EC 2.4.99.28, 3.4.16.4]
bgla_2g29510: Membrane carboxypeptidase/penicillin-binding protein [K05366; EC 2.4.99.28, 3.4.16.4]
bgla_1g38190: Penicillin-binding protein 2 [K05515; EC 3.4.16.4]
bgla_1g38070: hypothetical protein [K08218]
bgla_2g08680: Outer membrane porin OpcP [K08720]
bgla_2g26030: peptide ABC transporter, ATP-binding protein [K10823]
bgla_2g16360: outer membrane efflux protein [K12340]
bgla_2g25990: oligopeptide ABC transporter, periplasmic oligopeptide-binding protein [K15580]
bgla_2g26000: oligopeptide transport system permease protein [K15581]
bgla_2g26010: oligopeptide ABC transporter, permease protein [K15582]
bgla_2g26020: oligopeptide ABC transporter, ATP-binding protein [K15583]
bgla_1g33050: Transporter, hydrophobe/amphiphile efflux-1 family protein [K18138]
bgla_2g03670: transporter, hydrophobe/amphiphile efflux-1 family [K18138]
bgla_2g04780: hydrophobe/amphiphile efflux-1 family protein [K18138]
bgla_2g17490: RND family hydrophobe/amphiphile efflux pump [K18138]
bgla_1g04520: Putative outer membrane protein OprM precursor [K18139]
bgla_1g33040: RND efflux system, outer membrane lipoprotein, NodT [K18139]
bgla_2g04790: RND efflux system, outer membrane lipoprotein, NodT [K18139]
bgla_2g05230: RND efflux system, outer membrane lipoprotein, NodT family [K18139]
bgla_2g15710: RND efflux system outer membrane lipoprotein [K18139]
